E. coli iJR904 (bioasp/meneco-pp): Lipopolysaccharide Biosynthesis / Recycling
Organism: an organism or community that the file does not name
39 reactions.
The model file names no subsystems; reactions are grouped by the subsystem or pathway that their identifiers have in BiGG, VMH, KEGG or MetaCyc, so a group may be only a fragment of its pathway.

- adphep-DD → adphep-LD in the cytosol. ADP-D-glycero-D-manno-heptose epimerase (EC 5.1.3.20), no gene assigned.
- adphep-LD + KDO(2)-lipid (A) → ADP C10H12N5O10P2 + H+ + Heptosyl-kdo2-lipidA in the cytosol. Heptosyltransferase I (LPS core synthesis) (EC 2.4), no gene assigned.
- adphep-LD + Phospho-heptosyl-heptosyl-kdo2-lipidA → ADP C10H12N5O10P2 + H+ + Heptosyl-phospho-heptosyl-heptosyl-kdo2-lipidA in the cytosol. Heptosyltransferase III (LPS core synthesis), no gene assigned.
- Cold adapted KDO(2)-lipid (A) [periplasm] → Cold adapted KDO(2)-lipid (A) [extraorganism]. Cold lipid A transport via vector (periplasm to extracellular), no gene assigned.
- ATP C10H12N5O13P3 [cytosol] + Core oligosaccharide lipid A [cytosol] + H2O [cytosol] → ADP C10H12N5O10P2 [cytosol] + H+ [cytosol] + Core oligosaccharide lipid A [periplasm] + Phosphate [cytosol]. Core oligosaccharide lipid A transport via ABC system (periplasm), no gene assigned.
- Core oligosaccharide lipid A [periplasm] → Core oligosaccharide lipid A [extraorganism]. Core oligosaccharide lipid A transport via vector (periplasm to extracellular), no gene assigned.
- Core oligosaccharide lipid A + (enterobacterial common antigen)x4 undecaprenyl-diphosphate → (enterobacterial common antigen)x4 core oligosaccharide lipid A + Undecaprenyl diphosphate + H+ in the periplasm. Enterobacterial common antigen (x4) O-antigen ligase (periplasm), no gene assigned.
- (enterobacterial common antigen)x4 core oligosaccharide lipid A [periplasm] → (enterobacterial common antigen)x4 core oligosaccharide lipid A [extraorganism]. Enterobacterial common antigen (x4) core oligosaccharide lipid A transport (periplasm to extracellular), no gene assigned.
- Core oligosaccharide lipid A + Undecaprenyl phosphate-4-amino-4-deoxy-L-arabinose → 4-Amino-4-deoxy-L-arabinose modified core oligosaccharide lipid A + Undecaprenyl phosphate in the periplasm. LA4NTpp, no gene assigned.
- Undecaprenyl phosphate [periplasm] → Undecaprenyl phosphate [cytosol]. Undecaprenyl phosphate transport (cytoplasm to periplasm), no gene assigned.
- Undecaprenyl phosphate + Uridine 5''-diphospho-{beta}-4-deoxy-4-formamido-L-arabinose → Undecaprenyl phosphate-4-amino-4-formyl-L-arabinose + UDP C9H11N2O12P2 in the cytosol. Undecaprenyl phosphate-L-Ara4FN transferase, no gene assigned.
- H2O + Undecaprenyl phosphate-4-amino-4-formyl-L-arabinose → Undecaprenyl phosphate-4-amino-4-deoxy-L-arabinose + Formate in the cytosol. Undecaprenyl phosphate-L-Ara4FN formylase, no gene assigned.
- Undecaprenyl phosphate-4-amino-4-deoxy-L-arabinose [cytosol] → Undecaprenyl phosphate-4-amino-4-deoxy-L-arabinose [periplasm]. Transport (cytoplasm to periplasm), no gene assigned.
- Core oligosaccharide lipid A + (O16 antigen)x4 undecaprenyl diphosphate → Undecaprenyl diphosphate + (O16 antigen)x4 core oligosaccharide lipid A + H+ in the periplasm. O16 anitgen (x4) ligase (periplasm), no gene assigned.
- (O16 antigen)x4 core oligosaccharide lipid A [periplasm] → (O16 antigen)x4 core oligosaccharide lipid A [extraorganism]. O16 antigen (x4) core oligosaccharide lipid A transport (periplasm to extracellular), no gene assigned.
- Undecaprenyl-diphospho N-acetylglucosamine-N-acetylmannosaminuronate-N-acetamido-4,6-dideoxy-D-galactose [cytosol] → Undecaprenyl-diphospho N-acetylglucosamine-N-acetylmannosaminuronate-N-acetamido-4,6-dideoxy-D-galactose [periplasm]. Enterobacterial common antigen transferase (flippase, cytoplasm to periplasm), no gene assigned.
- (enterobacterial common antigen)x2 undecaprenyl-diphosphate + Undecaprenyl-diphospho N-acetylglucosamine-N-acetylmannosaminuronate-N-acetamido-4,6-dideoxy-D-galactose → (enterobacterial common antigen)x3 undecaprenyl-diphosphate + Undecaprenyl diphosphate + H+ in the periplasm. Enterobacterial common antigen polymerase (periplasm), no gene assigned.
- (enterobacterial common antigen)x3 undecaprenyl-diphosphate + Undecaprenyl-diphospho N-acetylglucosamine-N-acetylmannosaminuronate-N-acetamido-4,6-dideoxy-D-galactose → (enterobacterial common antigen)x4 undecaprenyl-diphosphate + Undecaprenyl diphosphate + H+ in the periplasm. Enterobacterial common antigen polymerase (periplasm), no gene assigned.
- Dodecanoyl-ACP (n-C12:0ACP) + KDO(2)-lipid IV(A) → ACP + KDO(2)-lipid IV(A) with laurate in the cytosol. Endotoxin Synthesis (lauroyl transferase) (EC 2.3.1.241), no gene assigned.
- KDO(2)-lipid IV(A) with laurate + Myristoyl-ACP (n-C14:0ACP) → KDO(2)-lipid (A) + ACP in the cytosol. Endotoxin Synthesis (myristoyl transferase) (EC 2.3.1.243), no gene assigned.
- KDO(2)-lipid IV(A) with palmitoleoyl + Myristoyl-ACP (n-C14:0ACP) → Cold adapted KDO(2)-lipid (A) + ACP in the cytosol. Endotoxin Synthesis (myristoyl transferase), no gene assigned.
- H2O + 3-Deoxy-D-manno-octulosonate 8-phosphate → Phosphate + 3-Deoxy-D-manno-2-octulosonate in the cytosol. 3-deoxy-manno-octulosonate-8-phosphatase (EC 3.1.3.45), no gene assigned.
- H+ + Hexadecanoate (n-C16:0) + KDO(2)-lipid (A) → Hepta-acylated KDO(2)-lipid (A) + H2O in the extraorganism. Lipid A:hexadecanoate transferase (n-C16:0) (extracellular membrane), no gene assigned.
- CMP-3-deoxy-D-manno-octulosonate + Phospho-heptosyl-phospho-heptosyl-heptosyl-kdo2-lipidA → H+ + Kdo-phospho-heptosyl-phospho-heptosyl-heptosyl-kdo2-lipidA + CMP C9H12N3O8P in the cytosol. 3-deoxy-D-manno-octulosonic acid transferase III (LPS core biosynthesis), no gene assigned.
- DTDP-L-rhamnose + Kdo-phospho-heptosyl-phospho-heptosyl-heptosyl-kdo2-lipidA → H+ + Inner core oligosaccharide lipid A (E coli) + DTDP C10H13N2O11P2 in the cytosol. Rhamnosyltransferase I (LPS core biosynthesis), no gene assigned.
- Inner core oligosaccharide lipid A (E coli) + UDPglucose → H+ + UDP C9H11N2O12P2 + Glucosyl-inner core oligosaccharide lipid A in the cytosol. Glucosyltransferase I (LPS core synthesis), no gene assigned.
- Glucosyl-inner core oligosaccharide lipid A + UDPglucose → H+ + Galactosyl-glucosyl-inner core oligosaccharide lipid A + UDP C9H11N2O12P2 in the cytosol. Galactosyltransferase I (LPS core synthesis), no gene assigned.
- Galactosyl-glucosyl-inner core oligosaccharide lipid A + UDPglucose → H+ + Glucosyl-galactosyl-glucosyl-inner core oligosaccharide lipid A + UDP C9H11N2O12P2 in the cytosol. Glucosyltransferase II (LPS core synthesis), no gene assigned.
- (O16 antigen)x3 undecaprenyl diphosphate + O16 antigen undecaprenyl diphosphate → Undecaprenyl diphosphate + (O16 antigen)x4 undecaprenyl diphosphate + H+ in the periplasm. O16 antigen polymerase (periplasm), no gene assigned.
- Acetyl-CoA + Rhamanosyl-N-acetylglucosamyl-undecaprenyl diphosphate → O-acetyl-rhamanosyl-N-acetylglucosamyl-undecaprenyl diphosphate + Coenzyme A in the cytosol. Rhamanosyl-N-acetylglucosamyl-undecaprenyl diphosphate O-acetyltransferase (LPS O16 antigen biosynthesis), no gene assigned.
- Glucosyl-O-acetyl-rhamanosyl-N-acetylglucosamyl-undecaprenyl diphosphate + UDP-D-galacto-1,4-furanose → H+ + Galactofuranosyl-glucosyl-O-acetyl-rhamanosyl-N-acetylglucosamyl-undecaprenyl diphosphate + UDP C9H11N2O12P2 in the cytosol. Galactofuranosyltransferase (LPS O16 antigen biosynthesis), no gene assigned.
- Galactofuranosyl-glucosyl-O-acetyl-rhamanosyl-N-acetylglucosamyl-undecaprenyl diphosphate + UDPglucose → H+ + O16 antigen undecaprenyl diphosphate + UDP C9H11N2O12P2 in the cytosol. Glucosyltransferase II (LPS O16 antigen biosynthesis), no gene assigned.
- KDO(2)-lipid (A) + Phosphatidylethanolamine (dihexadec-9enoyl, n-C16:1) → 1,2-Diacyl-sn-glycerol (dihexadec-9-enoyl, n-C16:1) + Phosphoethanolamine KDO(2)-lipid (A) in the periplasm. Phosphoethanolamine transferase (c-C16:1), no gene assigned.
- Sedoheptulose 7-phosphate → D-Glycero-D-manno-heptose 7-phosphate in the cytosol. Sedoheptulose 7-phosphate isomerase (EC 5.3.1.28), no gene assigned.
- ATP C10H12N5O13P3 + D-Glycero-D-manno-heptose 7-phosphate → ADP C10H12N5O10P2 + H+ + D-Glycero-D-manno-heptose 1,7-bisphosphate in the cytosol. D-glycero-D-manno-heptose 7-phosphate kinase, no gene assigned.
- Nicotinamide adenine dinucleotide + UDP-D-glucuronate → CO2 + UDP-4-keto-pyranose + Nicotinamide adenine dinucleotide - reduced in the cytosol. UDP-glucuronate C-4'' decarboxylase (EC 1.1.1.305), no gene assigned.
- glu-L + UDP-4-keto-pyranose ⇌ Uridine 5''-diphospho-{beta}-4-deoxy-4-amino-L-arabinose + 2-Oxoglutarate in the cytosol. UDP-4''-ketopentose:UDP-4-amino-4-deoxy-L-arabinose aminotransferase (EC 2.6.1.87), no gene assigned.
- H2O + UDP-2,3-bis(3-hydroxytetradecanoyl)glucosamine → 2,3-Bis(3-hydroxytetradecanoyl)-beta-D-glucosaminyl 1-phosphate + 2 H+ + UMP C9H11N2O9P in the cytosol. UDP-sugar hydrolase (EC 3.6.1.54), no gene assigned.
- 2,3-Bis(3-hydroxytetradecanoyl)-beta-D-glucosaminyl 1-phosphate + UDP-2,3-bis(3-hydroxytetradecanoyl)glucosamine → H+ + Lipid A Disaccharide + UDP C9H11N2O12P2 in the cytosol. Lipid A disaccaride synthase (EC 2.4.1.182), no gene assigned.